Metabolic pathways - Candidatus Nitricoxidivorans perseverans (part 6 of 6)
KEGG pathway npv01100
Organism: Candidatus Nitricoxidivorans perseverans (Prokaryotes > Bacteria > Betaproteobacteria > Nitricoxidivorans)
Projected from a reference pathway through KEGG orthologs, so not all of it need apply to this organism.

[Further reactions]
D-Fructose 1-phosphate <=> Glycerone phosphate. D-Fructose 1-phosphate <=> Glycerone phosphate + D-Glyceraldehyde (R02568, EC 4.1.2.13). Catalysed by fructose-bisphosphate aldolase, class II: fba.
D-Mannose <=> D-Mannose 6-phosphate. Protein N(pi)-phospho-L-histidine + D-Mannose <=> Protein histidine + D-Mannose 6-phosphate (R02630, EC 2.7.1.191). Catalysed by mannose PTS system EIIA component: OHM77_08290.
beta-D-Glucose <=> beta-D-Glucose 6-phosphate. ATP + beta-D-Glucose <=> ADP + beta-D-Glucose 6-phosphate (R01600, EC 2.7.1.2). Catalysed by glucokinase: OHM77_07365.
CTP <=> CMP. CTP + H2O <=> CMP + Diphosphate (R00515, EC 3.6.1.-). Catalysed by nucleoside triphosphate pyrophosphatase: OHM77_08050.
CMP <=> Cytidine. CMP + H2O <=> Cytidine + Orthophosphate (R00511, EC 3.1.3.5). Catalysed by 5'/3'-nucleotidase: surE.
Cytidine <=> Cytosine. Cytidine + Orthophosphate <=> Cytosine + alpha-D-Ribose 1-phosphate (R02296, EC 2.4.2.2). Catalysed by purine/pyrimidine-nucleoside phosphorylase: OHM77_04980.
dCTP <=> dUTP. dCTP + H2O <=> dUTP + Ammonia (R02325, EC 3.5.4.13). Catalysed by dCTP deaminase: dcd (OHM77_07465).
dUDP <=> dUMP. ATP + dUMP <=> ADP + dUDP (R02098, EC 2.7.4.9). Catalysed by dTMP kinase: tmk.
D-Lysine <=> 6-Amino-2-oxohexanoate. D-Lysine + 2-Oxo acid <=> 6-Amino-2-oxohexanoate + D-Amino acid (R02851, EC 2.6.1.21). Catalysed by D-alanine transaminase: OHM77_09550.
L-Serine <=> 5,10-Methylenetetrahydromethanopterin. L-Serine + 5,6,7,8-Tetrahydromethanopterin <=> 5,10-Methylenetetrahydromethanopterin + Glycine + H2O (R09099, EC 2.1.2.1). Catalysed by glycine hydroxymethyltransferase: OHM77_11250.
N-Acetyl-D-glucosamine <=> N-Acetyl-alpha-D-glucosamine 1-phosphate. N-Acetyl-D-glucosamine + ATP <=> N-Acetyl-alpha-D-glucosamine 1-phosphate + ADP (R08968, EC 2.7.1.162, 2.7.1.-). Catalysed by N-acetylmuramate 1-kinase: OHM77_06445.
Chitobiose <=> N-Acetyl-D-glucosamine. Chitobiose + H2O <=> 2 N-Acetyl-D-glucosamine (R00022, EC 3.2.1.52). Catalysed by beta-N-acetylhexosaminidase: nagZ (OHM77_03255).
Uroporphyrinogen I <=> Coproporphyrinogen I. Uroporphyrinogen I <=> Coproporphyrinogen I + 4 CO2 (R04972, EC 4.1.1.37). Catalysed by uroporphyrinogen decarboxylase: OHM77_05305, hemE.
Heme <=> Heme O. Heme + H2O + trans,trans-Farnesyl diphosphate <=> Heme O + Diphosphate (R07411, EC 2.5.1.141). Catalysed by heme o synthase: cyoE (OHM77_13125).
Heme O <=> Heme A. Heme O + H2O + 2 Acceptor <=> Heme A + 2 Reduced acceptor (R07412, EC 1.17.99.9). Catalysed by heme a synthase: OHM77_13145, OHM77_13150.
Hydroxyproline <=> L-1-Pyrroline-3-hydroxy-5-carboxylate. Hydroxyproline + NAD+ <=> L-1-Pyrroline-3-hydroxy-5-carboxylate + NADH + H+ (R03291, EC 1.5.1.2). Catalysed by pyrroline-5-carboxylate reductase: proC.
Hydroxyproline <=> L-1-Pyrroline-3-hydroxy-5-carboxylate. Hydroxyproline + NADP+ <=> L-1-Pyrroline-3-hydroxy-5-carboxylate + NADPH + H+ (R03293, EC 1.5.1.2). Catalysed by pyrroline-5-carboxylate reductase: proC.
alpha-D-Ribose 1-phosphate <=> D-Ribose 5-phosphate (R01057, EC 5.4.2.2). Catalysed by phosphomannomutase / phosphoglucomutase: OHM77_06620.
UMP <=> UTP. UTP + H2O <=> UMP + Diphosphate (R00662, EC 3.6.1.-). Catalysed by nucleoside triphosphate pyrophosphatase: OHM77_08050.
UMP <=> Uridine. UMP + H2O <=> Uridine + Orthophosphate (R00963, EC 3.1.3.5). Catalysed by 5'/3'-nucleotidase: surE.
Thiamin diphosphate <=> Thiamin monophosphate. Thiamin diphosphate + H2O <=> Thiamin monophosphate + Orthophosphate (R00615, EC 3.6.1.-). Catalysed by ribosome biogenesis GTPase / thiamine phosphate phosphatase: rsgA.
Thiamin diphosphate <=> Thiamin triphosphate. Thiamin diphosphate + ADP <=> Thiamin triphosphate + AMP (R11319, EC 2.7.4.3). Catalysed by adenylate kinase: adk.
Inositol 1-phosphate <=> myo-Inositol. Inositol 1-phosphate + H2O <=> myo-Inositol + Orthophosphate (R01185, EC 3.1.3.25). Catalysed by myo-inositol-1(or 4)-monophosphatase: OHM77_04165.
2-Polyprenyl-6-methoxy-1,4-benzoquinone <=> 2-Polyprenyl-3-methyl-6-methoxy-1,4-benzoquinone. 2-Polyprenyl-6-methoxy-1,4-benzoquinone + S-Adenosyl-L-methionine <=> 2-Polyprenyl-3-methyl-6-methoxy-1,4-benzoquinone + S-Adenosyl-L-homocysteine (R08774). Catalysed by demethylmenaquinone methyltransferase / 2-methoxy-6-polyprenyl-1,4-benzoquinol methylase: OHM77_08125, ubiE.
meso-2,6-Diaminoheptanedioate <=> UDP-N-acetylmuramoyl-L-alanyl-gamma-D-glutamyl-meso-2,6-diaminopimelate. ATP + UDP-N-acetylmuramoyl-L-alanyl-D-glutamate + meso-2,6-Diaminoheptanedioate <=> ADP + Orthophosphate + UDP-N-acetylmuramoyl-L-alanyl-gamma-D-glutamyl-meso-2,6-diaminopimelate (R02788, EC 6.3.2.13). Catalysed by MurE/MurF fusion protein: OHM77_11990.
UDP-N-acetylmuramoyl-L-alanyl-gamma-D-glutamyl-meso-2,6-diaminopimelate <=> UDP-N-acetylmuramoyl-L-alanyl-D-glutamyl-6-carboxy-L-lysyl-D-alanyl-D-alanine. ATP + UDP-N-acetylmuramoyl-L-alanyl-gamma-D-glutamyl-meso-2,6-diaminopimelate + D-Alanyl-D-alanine <=> ADP + Orthophosphate + UDP-N-acetylmuramoyl-L-alanyl-D-glutamyl-6-carboxy-L-lysyl-D-alanyl-D-alanine (R04617, EC 6.3.2.10). Catalysed by MurE/MurF fusion protein: OHM77_11990.
UDP-N-acetylmuramoyl-L-alanyl-D-glutamyl-6-carboxy-L-lysyl-D-alanyl-D-alanine <=> Undecaprenyl-diphospho-N-acetylmuramoyl-L-alanyl-D-glutamyl-meso-2,6-diaminopimeloyl-D-alanyl-D-alanine. UDP-N-acetylmuramoyl-L-alanyl-D-glutamyl-6-carboxy-L-lysyl-D-alanyl-D-alanine + di-trans,poly-cis-Undecaprenyl phosphate <=> UMP + Undecaprenyl-diphospho-N-acetylmuramoyl-L-alanyl-D-glutamyl-meso-2,6-diaminopimeloyl-D-alanyl-D-alanine (R05630, EC 2.7.8.13). Catalysed by phospho-N-acetylmuramoyl-pentapeptide-transferase: mraY (OHM77_11995).
Undecaprenyl-diphospho-N-acetylmuramoyl-L-alanyl-D-glutamyl-meso-2,6-diaminopimeloyl-D-alanyl-D-alanine <=> Undecaprenyl-diphospho-N-acetylmuramoyl-(N-acetylglucosamine)-L-alanyl-D-glutamyl-meso-2,6-diaminopimeloyl-D-alanyl-D-alanine. Undecaprenyl-diphospho-N-acetylmuramoyl-L-alanyl-D-glutamyl-meso-2,6-diaminopimeloyl-D-alanyl-D-alanine + UDP-N-acetyl-alpha-D-glucosamine <=> Undecaprenyl-diphospho-N-acetylmuramoyl-(N-acetylglucosamine)-L-alanyl-D-glutamyl-meso-2,6-diaminopimeloyl-D-alanyl-D-alanine + UDP (R05032, EC 2.4.1.227). Catalysed by UDP-N-acetylglucosamine--N-acetylmuramyl-(pentapeptide) pyrophosphoryl-undecaprenol N-acetylglucosamine transferase: murG (OHM77_12010).
UDP-glucose <=> alpha,alpha'-Trehalose 6-phosphate. UDP-glucose + alpha-D-Glucose 6-phosphate <=> UDP + alpha,alpha'-Trehalose 6-phosphate (R02737, EC 2.4.1.15). Catalysed by trehalose 6-phosphate synthase: OHM77_11825.
alpha,alpha'-Trehalose 6-phosphate <=> alpha,alpha-Trehalose. alpha,alpha'-Trehalose 6-phosphate + H2O <=> alpha,alpha-Trehalose + Orthophosphate (R02778, EC 3.1.3.12). Catalysed by trehalose 6-phosphate phosphatase: otsB (OHM77_11820).
O-Succinyl-L-homoserine <=> L-Homocysteine. O-Succinyl-L-homoserine + Hydrogen sulfide <=> L-Homocysteine + Succinate (R01288, EC 2.5.1.-). Catalysed by O-succinylhomoserine sulfhydrylase: OHM77_04790.
Nicotinate D-ribonucleotide <=> Nicotinate D-ribonucleoside. Nicotinate D-ribonucleotide + H2O <=> Nicotinate D-ribonucleoside + Orthophosphate (R03346, EC 3.1.3.5). Catalysed by 5'/3'-nucleotidase: surE.
NAD+ <=> NADP+. ATP + NAD+ <=> ADP + NADP+ (R00104, EC 2.7.1.23). Catalysed by NAD+ kinase: OHM77_13215.
NAD+ <=> NADP+. NADPH + NAD+ + H+ <=> NADP+ + NADH + H+ (R13176, EC 7.1.1.1). Catalysed by proton-translocating NAD(P)+ transhydrogenase subunit alpha: OHM77_06680; proton-translocating NAD(P)+ transhydrogenase subunit beta: pntB (OHM77_06675).
dGDP <=> dGTP. dGTP + Pyruvate <=> dGDP + Phosphoenolpyruvate (R01858, EC 2.7.1.40). Catalysed by pyruvate kinase: pyk.
dGDP <=> dGMP. ATP + dGMP <=> ADP + dGDP (R02090, EC 2.7.4.8). Catalysed by guanylate kinase: gmk.
L-Alanine <=> Pyruvate. L-Alanine + NAD+ + H2O <=> Pyruvate + Ammonia + NADH + H+ (R00396, EC 1.4.1.1). Catalysed by alanine dehydrogenase: ald (OHM77_01415).
L-Alanine <=> D-Alanine (R00401, EC 5.1.1.1). Catalysed by alanine racemase: alr (OHM77_01800).
D-Arginine <=> 5-Guanidino-2-oxopentanoate. D-Arginine + 2-Oxo acid <=> 5-Guanidino-2-oxopentanoate + D-Amino acid (R02924, EC 2.6.1.21). Catalysed by D-alanine transaminase: OHM77_09550.
Indole <=> L-Tryptophan. L-Serine + Indole <=> L-Tryptophan + H2O (R00674, EC 4.2.1.20). Catalysed by tryptophan synthase alpha chain: trpA; tryptophan synthase beta chain: trpB.
Thymine <=> Thymidine. Thymidine + Orthophosphate <=> Thymine + 2-Deoxy-D-ribose 1-phosphate (R01570, EC 2.4.2.2). Catalysed by purine/pyrimidine-nucleoside phosphorylase: OHM77_04980.
dTTP <=> dTMP. dTTP + H2O <=> dTMP + Diphosphate (R11323, EC 3.6.1.-). Catalysed by nucleoside triphosphate pyrophosphatase: OHM77_08050.
Thymidine <=> dTMP. dTMP + H2O <=> Thymidine + Orthophosphate (R01569, EC 3.1.3.5). Catalysed by 5'/3'-nucleotidase: surE.
7,8-Diaminononanoate <=> 8-Amino-7-(carboxyamino)nonanoate. 7,8-Diaminononanoate + CO2 <=> 8-Amino-7-(carboxyamino)nonanoate (R12933, EC 6.3.3.3). Catalysed by dethiobiotin synthetase: bioD.
Biotin <=> Biotinyl-5'-AMP. ATP + Biotin <=> Diphosphate + Biotinyl-5'-AMP (R01074, EC 6.3.4.15). Catalysed by BirA family transcriptional regulator, biotin operon repressor / biotin---[acetyl-CoA-carboxylase] ligase: OHM77_10650.
Biotinyl-5'-AMP <=> Holo-[carboxylase]. Biotinyl-5'-AMP + Apo-[carboxylase] <=> AMP + Holo-[carboxylase] (R05145, EC 6.3.4.15). Catalysed by BirA family transcriptional regulator, biotin operon repressor / biotin---[acetyl-CoA-carboxylase] ligase: OHM77_10650.
HCO3- <=> CO2. HCO3- + H+ <=> CO2 + H2O (R10092, EC 4.2.1.1). Catalysed by carbonic anhydrase: OHM77_02910; carbonic anhydrase: OHM77_07835; carbonic anhydrase: OHM77_03085.
Maltose <=> D-Glucose. Amylose + n D-Glucose <=> n Maltose (R05196, EC 2.4.1.25). Catalysed by 4-alpha-glucanotransferase: OHM77_07420.
S-Adenosyl-L-homocysteine <=> S-Inosyl-L-homocysteine. S-Adenosyl-L-homocysteine + H2O <=> S-Inosyl-L-homocysteine + Ammonia (R00193, EC 3.5.4.28). Catalysed by 5-methylthioadenosine/S-adenosylhomocysteine deaminase: OHM77_04365.
7,8-Dihydrobiopterin <=> Biopterin. 7,8-Dihydrobiopterin + NADP+ <=> Biopterin + NADPH + H+ (R12644, EC 1.5.1.33). Catalysed by pteridine reductase: OHM77_09745.
Tetrahydrobiopterin <=> Biopterin. Tetrahydrobiopterin + 2 NADP+ <=> Biopterin + 2 NADPH + 2 H+ (R01812, EC 1.5.1.33). Catalysed by pteridine reductase: OHM77_09745.
Tetrahydrobiopterin <=> 7,8-Dihydrobiopterin. Tetrahydrobiopterin + NADP+ <=> 7,8-Dihydrobiopterin + NADPH + H+ (R11765, EC 1.5.1.33). Catalysed by pteridine reductase: OHM77_09745.
O-Acetyl-L-serine <=> S-Sulfo-L-cysteine. O-Acetyl-L-serine + Thiosulfate <=> S-Sulfo-L-cysteine + Acetate (R03132, EC 2.5.1.144). Catalysed by S-sulfo-L-cysteine synthase (O-acetyl-L-serine-dependent): cysM (OHM77_01580).
Reduced FMN <=> Prenylated FMNH2. Dimethylallyl phosphate + Reduced FMN <=> Prenylated FMNH2 + Orthophosphate (R11225, EC 2.5.1.129). Catalysed by flavin prenyltransferase: OHM77_10020.
Molybdoenzyme molybdenum cofactor <=> Guanylyl molybdenum cofactor. Molybdoenzyme molybdenum cofactor + GTP <=> Guanylyl molybdenum cofactor + Diphosphate (R11581, EC 2.7.7.77). Catalysed by molybdenum cofactor guanylyltransferase: mobA (OHM77_01815).
Propanoate <=> Propanoyl-CoA. ATP + Propanoate + CoA <=> AMP + Diphosphate + Propanoyl-CoA (R00925, EC 6.2.1.1). Catalysed by acetyl-CoA synthetase: acs.
D-Tagatose 6-phosphate <=> D-Tagatose 1,6-bisphosphate. D-Tagatose 6-phosphate + ATP <=> D-Tagatose 1,6-bisphosphate + ADP (R03236, EC 2.7.1.11). Catalysed by ATP-dependent phosphofructokinase / diphosphate-dependent phosphofructokinase: OHM77_05020.
myo-Inositol 4-phosphate <=> myo-Inositol. myo-Inositol 4-phosphate + H2O <=> myo-Inositol + Orthophosphate (R01186, EC 3.1.3.25). Catalysed by myo-inositol-1(or 4)-monophosphatase: OHM77_04165.
sn-Glycerol 3-phosphate <=> Glycerone phosphate. sn-Glycerol 3-phosphate + NAD+ <=> Glycerone phosphate + NADH + H+ (R00842, EC 1.1.1.94). Catalysed by glycerol-3-phosphate dehydrogenase (NAD(P)+): OHM77_10885.
sn-Glycerol 3-phosphate <=> Glycerone phosphate. sn-Glycerol 3-phosphate + NADP+ <=> Glycerone phosphate + NADPH + H+ (R00844, EC 1.1.1.94). Catalysed by glycerol-3-phosphate dehydrogenase (NAD(P)+): OHM77_10885.
sn-Glycerol 3-phosphate <=> 1-Acyl-sn-glycerol 3-phosphate. Acyl phosphate + sn-Glycerol 3-phosphate <=> 1-Acyl-sn-glycerol 3-phosphate + Orthophosphate (R12241, EC 2.3.1.275). Catalysed by acyl phosphate:glycerol-3-phosphate acyltransferase: plsY (OHM77_07605).
1,2-Diacyl-sn-glycerol <=> Phosphatidate. ATP + 1,2-Diacyl-sn-glycerol <=> ADP + Phosphatidate (R02240, EC 2.7.1.107). Catalysed by diacylglycerol kinase (ATP): OHM77_13330.
1,2-Diacyl-sn-glycerol <=> 1,2-Diacyl-3-alpha-D-glucosyl-sn-glycerol. UDP-glucose + 1,2-Diacyl-sn-glycerol <=> UDP + 1,2-Diacyl-3-alpha-D-glucosyl-sn-glycerol (R10850, EC 2.4.1.337). Catalysed by 1,2-diacylglycerol 3-alpha-glucosyltransferase: OHM77_13335.
CDP-diacylglycerol <=> Phosphatidylglycerophosphate. CDP-diacylglycerol + sn-Glycerol 3-phosphate <=> CMP + Phosphatidylglycerophosphate (R01801, EC 2.7.8.5). Catalysed by CDP-diacylglycerol---glycerol-3-phosphate 3-phosphatidyltransferase: pgsA (OHM77_03230).
Phosphatidylglycerophosphate <=> Phosphatidylglycerol. Phosphatidylglycerophosphate + H2O <=> Phosphatidylglycerol + Orthophosphate (R02029, EC 3.1.3.27). Catalysed by phosphatidylglycerophosphatase A: OHM77_09800.
Cardiolipin <=> Phosphatidylglycerol. 2 Phosphatidylglycerol <=> Cardiolipin + Glycerol (R07390, EC 2.7.8.-). Catalysed by cardiolipin synthase A/B: clsB (OHM77_08485).
D-Glucose 6-phosphate <=> D-Glucose. ATP + D-Glucose <=> ADP + D-Glucose 6-phosphate (R00299, EC 2.7.1.2). Catalysed by glucokinase: OHM77_07365.
D-Glucose 6-phosphate <=> D-Fructose 6-phosphate (R00771, EC 5.3.1.9). Catalysed by glucose-6-phosphate isomerase: pgi.
D-Ornithine <=> 5-Amino-2-oxopentanoic acid. D-Ornithine + 2-Oxo acid <=> 5-Amino-2-oxopentanoic acid + D-Amino acid (R02459, EC 2.6.1.21). Catalysed by D-alanine transaminase: OHM77_09550.
Cys-Gly <=> Glycine + L-Cysteine. Cys-Gly + H2O <=> L-Cysteine + Glycine (R00899, EC 3.4.11.1). Catalysed by leucyl aminopeptidase: OHM77_07355, OHM77_12615.
R-S-Cysteinylglycine <=> S-Substituted L-cysteine. R-S-Cysteinylglycine + H2O <=> S-Substituted L-cysteine + Glycine (R04951, EC 3.4.11.1). Catalysed by leucyl aminopeptidase: OHM77_07355, OHM77_12615.
Nitroalkane <=> Nitrite. Ethylnitronate + Oxygen + Reduced FMN <=> Acetaldehyde + Nitrite + FMN + H2O (R00025, EC 1.13.12.16). Catalysed by nitronate monooxygenase: OHM77_01470.
Trithionate <=> HSO3-. Trithionate + HO- + NAD+ + 2 H2O <=> 3 HSO3- + NADH + H+ (R00295, EC 1.8.1.22). Catalysed by dissimilatory sulfite reductase alpha subunit: dsrA; dissimilatory sulfite reductase beta subunit: dsrB; dissimilatory sulfite reductase flavoprotein subunit: OHM77_04495.
ITP <=> IMP. ITP + H2O <=> IMP + Diphosphate (R00720, EC 3.6.1.66). Catalysed by XTP/dITP diphosphohydrolase: rdgB.
ITP <=> IDP. ATP + IDP <=> ADP + ITP (R00722, EC 2.7.4.6). Catalysed by nucleoside-diphosphate kinase: ndk.
ADP-ribose <=> D-Ribose 5-phosphate. ADP-ribose + H2O <=> AMP + D-Ribose 5-phosphate (R01054, EC 3.6.1.13, 3.6.1.-). Catalysed by ADP-ribose diphosphatase: OHM77_00680, OHM77_04545.
Acyl-[acyl-carrier protein] <=> trans-2,3-Dehydroacyl-[acyl-carrier protein]. Acyl-[acyl-carrier protein] + NADP+ <=> trans-2,3-Dehydroacyl-[acyl-carrier protein] + NADPH + H+ (R01404, EC 1.3.1.10). Catalysed by enoyl-[acyl-carrier protein] reductase I: fabI.
Cob(I)alamin <=> Cobamide coenzyme. ATP + Cob(I)alamin <=> Triphosphate + Cobamide coenzyme (R01492, EC 2.5.1.17). Catalysed by cob(I)alamin adenosyltransferase: cobO.
Deoxycytidine <=> dCMP. dCMP + H2O <=> Deoxycytidine + Orthophosphate (R01664, EC 3.1.3.5). Catalysed by 5'/3'-nucleotidase: surE.
(R)-S-Lactoylglutathione <=> (R)-Lactate. (R)-S-Lactoylglutathione + H2O <=> Glutathione + (R)-Lactate (R01736, EC 3.1.2.6). Catalysed by hydroxyacylglutathione hydrolase: gloB (OHM77_03015), OHM77_08450.
O-Acetyl-L-homoserine <=> L-Homoserine. Acetyl-CoA + L-Homoserine <=> CoA + O-Acetyl-L-homoserine (R01776, EC 2.3.1.31). Catalysed by homoserine O-acetyltransferase/O-succinyltransferase: OHM77_08440.
Nicotinamide-beta-riboside <=> Nicotinamide D-ribonucleotide. Nicotinamide D-ribonucleotide + H2O <=> Nicotinamide-beta-riboside + Orthophosphate (R02323, EC 3.1.3.5). Catalysed by 5'/3'-nucleotidase: surE.
Nicotinamide D-ribonucleotide <=> NAD+. ATP + Nicotinamide D-ribonucleotide <=> Diphosphate + NAD+ (R00137, EC 2.7.7.18). Catalysed by nicotinate-nucleotide adenylyltransferase: nadD.
Nicotinamide D-ribonucleotide <=> Nicotinate D-ribonucleotide. Nicotinamide D-ribonucleotide + H2O <=> Nicotinate D-ribonucleotide + Ammonia (R02322, EC 3.5.1.42). Catalysed by nicotinamide-nucleotide amidase: OHM77_09795.
Deoxyuridine <=> dUMP. dUMP + H2O <=> Deoxyuridine + Orthophosphate (R02102, EC 3.1.3.5). Catalysed by 5'/3'-nucleotidase: surE.
(R)-S-Lactoylglutathione <=> Methylglyoxal. (R)-S-Lactoylglutathione <=> Glutathione + Methylglyoxal (R02530, EC 4.4.1.5). Catalysed by lactoylglutathione lyase: gloA (OHM77_01260).
beta-D-Fructose 6-phosphate <=> alpha-D-Glucose 6-phosphate. alpha-D-Glucose 6-phosphate <=> beta-D-Fructose 6-phosphate (R02740, EC 5.3.1.9). Catalysed by glucose-6-phosphate isomerase: pgi.
3-Oxoacyl-[acyl-carrier protein] <=> (3R)-3-Hydroxyacyl-[acyl-carrier protein]. (3R)-3-Hydroxyacyl-[acyl-carrier protein] + NADP+ <=> 3-Oxoacyl-[acyl-carrier protein] + NADPH + H+ (R02767, EC 1.1.1.100). Catalysed by 3-oxoacyl-[acyl-carrier protein] reductase: fabG.
(3R)-3-Hydroxyacyl-[acyl-carrier protein] <=> trans-2,3-Dehydroacyl-[acyl-carrier protein]. (3R)-3-Hydroxyacyl-[acyl-carrier protein] <=> trans-2,3-Dehydroacyl-[acyl-carrier protein] + H2O (R10208, EC 4.2.1.59). Catalysed by 3-hydroxyacyl-[acyl-carrier-protein] dehydratase: fabZ.
UDP-N-acetylmuramoyl-L-alanine <=> UDP-N-acetylmuramoyl-L-alanyl-D-glutamate. ATP + UDP-N-acetylmuramoyl-L-alanine + D-Glutamate <=> ADP + Orthophosphate + UDP-N-acetylmuramoyl-L-alanyl-D-glutamate (R02783, EC 6.3.2.9). Catalysed by UDP-N-acetylmuramoylalanine--D-glutamate ligase: murD (OHM77_12000).
UDPMurNAc(oyl-L-Ala-D-gamma-Glu-L-Lys-D-Ala-D-Ala) <=> MurAc(oyl-L-Ala-D-gamma-Glu-L-Lys-D-Ala-D-Ala)-diphospho-undecaprenol. UDPMurNAc(oyl-L-Ala-D-gamma-Glu-L-Lys-D-Ala-D-Ala) + di-trans,poly-cis-Undecaprenyl phosphate <=> UMP + MurAc(oyl-L-Ala-D-gamma-Glu-L-Lys-D-Ala-D-Ala)-diphospho-undecaprenol (R05629, EC 2.7.8.13). Catalysed by phospho-N-acetylmuramoyl-pentapeptide-transferase: mraY.
MurAc(oyl-L-Ala-D-gamma-Glu-L-Lys-D-Ala-D-Ala)-diphospho-undecaprenol <=> Undecaprenyl-diphospho-N-acetylmuramoyl-(N-acetylglucosamine)-L-alanyl-gamma-D-glutamyl-L-lysyl-D-alanyl-D-alanine. MurAc(oyl-L-Ala-D-gamma-Glu-L-Lys-D-Ala-D-Ala)-diphospho-undecaprenol + UDP-N-acetyl-alpha-D-glucosamine <=> Undecaprenyl-diphospho-N-acetylmuramoyl-(N-acetylglucosamine)-L-alanyl-gamma-D-glutamyl-L-lysyl-D-alanyl-D-alanine + UDP (R05662, EC 2.4.1.227). Catalysed by UDP-N-acetylglucosamine--N-acetylmuramyl-(pentapeptide) pyrophosphoryl-undecaprenol N-acetylglucosamine transferase: murG.
XTP <=> Xanthosine 5'-phosphate. XTP + H2O <=> Xanthosine 5'-phosphate + Diphosphate (R02720, EC 3.6.1.66). Catalysed by XTP/dITP diphosphohydrolase: rdgB.
Pantetheine <=> Pantetheine 4'-phosphate. ATP + Pantetheine <=> ADP + Pantetheine 4'-phosphate (R02971, EC 2.7.1.33). Catalysed by type III pantothenate kinase: OHM77_10655.
UDP-N-acetylmuramoyl-L-alanine <=> UDP-N-acetylmuramate. ATP + UDP-N-acetylmuramate + L-Alanine <=> ADP + Orthophosphate + UDP-N-acetylmuramoyl-L-alanine (R03193, EC 6.3.2.8). Catalysed by UDP-N-acetylmuramate--alanine ligase: murC (OHM77_12015).
3'-AMP <=> Adenosine. 3'-AMP + H2O <=> Adenosine + Orthophosphate (R01562, EC 3.1.3.6). Catalysed by 5'/3'-nucleotidase: surE.
3'-UMP <=> Uridine. 3'-UMP + H2O <=> Uridine + Orthophosphate (R01877, EC 3.1.3.6). Catalysed by 5'/3'-nucleotidase: surE.
Carbamate <=> Carbamoyl phosphate. ATP + Carbamate <=> ADP + Carbamoyl phosphate (R01395, EC 6.3.5.5). Catalysed by carbamoyl-phosphate synthase large subunit: carB; carbamoyl-phosphate synthase small subunit: carA.
Hydrogen selenide <=> Selenophosphoric acid. ATP + Hydrogen selenide + H2O <=> AMP + Selenophosphoric acid + Orthophosphate (R03595, EC 2.7.9.3). Catalysed by selenide, water dikinase: selD (OHM77_03640).
Glutaminyl-tRNA <=> L-Glutamine. ATP + L-Glutamine + tRNA(Gln) <=> AMP + Diphosphate + Glutaminyl-tRNA (R03652, EC 6.1.1.18). Catalysed by glutaminyl-tRNA synthetase: OHM77_12135.
Glutaminyl-tRNA <=> L-Glutamyl-tRNA(Gln). Glutaminyl-tRNA + L-Glutamate + Orthophosphate + ADP <=> L-Glutamyl-tRNA(Gln) + L-Glutamine + ATP + H2O (R03905, EC 6.3.5.7). Catalysed by aspartyl-tRNA(Asn)/glutamyl-tRNA(Gln) amidotransferase subunit A: gatA (OHM77_09595); aspartyl-tRNA(Asn)/glutamyl-tRNA(Gln) amidotransferase subunit B: gatB (OHM77_09600); aspartyl-tRNA(Asn)/glutamyl-tRNA(Gln) amidotransferase subunit C: gatC (OHM77_09590).
3'-CMP <=> Cytidine. 3'-CMP + H2O <=> Cytidine + Orthophosphate (R02370, EC 3.1.3.6). Catalysed by 5'/3'-nucleotidase: surE.
Selenohomocysteine <=> L-Selenomethionine. Selenohomocysteine + 5-Methyltetrahydropteroyltri-L-glutamate <=> L-Selenomethionine + Tetrahydropteroyltri-L-glutamate (R09365, EC 2.1.1.13). Catalysed by 5-methyltetrahydrofolate--homocysteine methyltransferase: metH.
L-Selenomethionine <=> Selenomethionyl-tRNA(Met). ATP + L-Selenomethionine + tRNA(Met) <=> AMP + Diphosphate + Selenomethionyl-tRNA(Met) (R04773, EC 6.1.1.10). Catalysed by methionyl-tRNA synthetase: metG (OHM77_07475).
Guanosine 3'-phosphate <=> Guanosine. Guanosine 3'-phosphate + H2O <=> Guanosine + Orthophosphate (R02148, EC 3.1.3.6). Catalysed by 5'/3'-nucleotidase: surE.
(S)-2-Aminobutanoate <=> 2-Oxobutanoate. (S)-2-Aminobutanoate + 2-Oxoglutarate <=> 2-Oxobutanoate + L-Glutamate (R10991, EC 2.6.1.42). Catalysed by branched-chain amino acid aminotransferase: OHM77_06240.
(S)-2-Aminobutanoate <=> gamma-L-Glutamyl-L-2-aminobutyrate. ATP + L-Glutamate + (S)-2-Aminobutanoate <=> ADP + Orthophosphate + gamma-L-Glutamyl-L-2-aminobutyrate (R10993, EC 6.3.2.2). Catalysed by glutamate---cysteine ligase: gshA.
H. pylori KDO2-lipid IVA <=> Stearoyl-KDO2-lipid IVA. Octadecanoyl-[acyl-carrier protein] + H. pylori KDO2-lipid IVA <=> Stearoyl-KDO2-lipid IVA + Acyl-carrier protein (R12193, EC 2.3.1.-). Catalysed by Kdo2-lipid IVA lauroyltransferase/acyltransferase: OHM77_11350, OHM77_11365.
Acyl-[acyl-carrier protein] <=> Acyl phosphate. Acyl-[acyl-carrier protein] + Orthophosphate <=> Acyl phosphate + Acyl-carrier protein (R12240, EC 2.3.1.274). Catalysed by phosphate acyltransferase: plsX (OHM77_03355).
Acyl-[acyl-carrier protein] + Malonyl-[acyl-carrier protein] <=> 3-Oxoacyl-[acyl-carrier protein] + CO2 + Acyl-carrier protein (R02768, EC 2.3.1.179). Catalysed by 3-oxoacyl-[acyl-carrier-protein] synthase II: fabF.

[Other genes on the map]
ccoN (OHM77_12965): cytochrome-c oxidase, cbb3-type subunit I [K00404; EC 7.1.1.9]
ccoO (OHM77_12970): cytochrome-c oxidase, cbb3-type subunit II [K00405]
ccoP (OHM77_12980): cytochrome-c oxidase, cbb3-type subunit III [K00406]
OHM77_12975: cbb3-type cytochrome c oxidase subunit 3 [K00407]
atpB (OHM77_09280): F0F1 ATP synthase subunit A [K02108]
OHM77_09290: F0F1 ATP synthase subunit B [K02109]
atpE (OHM77_09285): F0F1 ATP synthase subunit C [K02110]
atpA (OHM77_09300): F0F1 ATP synthase subunit alpha [K02111; EC 7.1.2.2, 7.2.2.1]
atpD (OHM77_09310): F0F1 ATP synthase subunit beta [K02112; EC 7.1.2.2, 7.2.2.1]
OHM77_09295: F0F1 ATP synthase subunit delta [K02113]
OHM77_09315: F0F1 ATP synthase subunit epsilon [K02114]
atpG (OHM77_09305): F0F1 ATP synthase subunit gamma [K02115]
OHM77_13130: cbb3-type cytochrome c oxidase subunit I [K02274; EC 7.1.1.9]
OHM77_13135: hypothetical protein [K02275; EC 7.1.1.9]
OHM77_06125: plastocyanin/azurin family copper-binding protein [K02638]
waaC (OHM77_10310): lipopolysaccharide heptosyltransferase I [K02841; EC 2.4.99.23]
waaF (OHM77_06250): lipopolysaccharide heptosyltransferase II [K02843; EC 2.4.99.24]
OHM77_10220: glycosyltransferase family 4 protein [K02844; EC 2.4.1.-]
rfaQ (OHM77_10215): putative lipopolysaccharide heptosyltransferase III [K02849; EC 2.4.99.25]
OHM77_03555: NapC/NirT family cytochrome c [K03532]
OHM77_11985: penicillin-binding protein 2 [K03587; EC 3.4.16.4]
mtgA (OHM77_07870): monofunctional biosynthetic peptidoglycan transglycosylase [K03814; EC 2.4.99.28]
OHM77_11435: penicillin-binding protein 1A [K05366; EC 2.4.99.28, 3.4.16.4]
mrdA (OHM77_09570): penicillin-binding protein 2 [K05515; EC 3.4.16.4]
OHM77_09555: D-alanyl-D-alanine carboxypeptidase [K07258; EC 3.4.16.4]
dacB (OHM77_06915): D-alanyl-D-alanine carboxypeptidase/D-alanyl-D-alanine-endopeptidase [K07259; EC 3.4.16.4, 3.4.21.-]
OHM77_07755: c-type cytochrome [K08738]
OHM77_08215: c-type cytochrome [K08738]
OHM77_09905: SCP2 sterol-binding domain-containing protein [K24843]

[Modules complete in this genome]
Valine/isoleucine biosynthesis, pyruvate => valine / 2-oxobutanoate => isoleucine (M00019)
Serine biosynthesis, glycerate-3P => serine (M00020)
Shikimate pathway, phosphoenolpyruvate + erythrose-4P => chorismate (M00022)
Tryptophan biosynthesis, chorismate => tryptophan (M00023)
Phenylalanine biosynthesis, chorismate => phenylpyruvate => phenylalanine (M00024)
Tyrosine biosynthesis, chorismate => HPP => tyrosine (M00025)
Histidine biosynthesis, PRPP => histidine (M00026)
Ornithine biosynthesis, glutamate => ornithine (M00028)
Adenine ribonucleotide biosynthesis, IMP => ADP,ATP (M00049)
Guanine ribonucleotide biosynthesis, IMP => GDP,GTP (M00050)
Pyrimidine ribonucleotide biosynthesis, UMP => UDP/UTP,CDP/CTP (M00052)
Cytochrome c oxidase, cbb3-type (M00156)
beta-Oxidation, acyl-CoA synthesis (M00086)
CMP-KDO biosynthesis, ribulose-5P => CMP-KDO (M00063)
ADP-LDmanHep biosynthesis, sedoheptulose-7P => ADP-LDmanHep (M00064)
NADH:quinone oxidoreductase, prokaryotes (M00144)
Succinate dehydrogenase, prokaryotes (M00149)
Citrate cycle, first carbon oxidation, oxaloacetate => 2-oxoglutarate (M00010)
Citrate cycle, second carbon oxidation, 2-oxoglutarate => oxaloacetate (M00011)
Glycolysis, core module involving three-carbon compounds (M00002)
PRPP biosynthesis, ribose-5P => PRPP (M00005)
Pentose phosphate pathway, oxidative phase, glucose-6P => ribulose-5P (M00006)
Glycolysis (Embden-Meyerhof pathway), glucose => pyruvate (M00001)
NAD biosynthesis, aspartate => quinolinate => NAD (M00115)
Citrate cycle (TCA cycle, Krebs cycle) (M00009)
Proline biosynthesis, glutamate => proline (M00015)
Lysine biosynthesis, succinyl-DAP pathway, aspartate => lysine (M00016)
Threonine biosynthesis, aspartate => homoserine => threonine (M00018)
Coenzyme A biosynthesis, pantothenate => CoA (M00120)
Heme biosynthesis, plants and bacteria, glutamate => heme (M00121)
Cobalamin biosynthesis, cobyrinate a,c-diamide => cobalamin (M00122)
Biotin biosynthesis, pimeloyl-ACP/CoA => biotin (M00123)
Denitrification, nitrate => nitrogen (M00529)
UDP-Glc biosynthesis, Glc => UDP-Glc (M00549)
Glycine cleavage system (M00621)
Isoleucine biosynthesis, threonine => 2-oxobutanoate => isoleucine (M00570)
Pimeloyl-ACP biosynthesis, BioC-BioH pathway, malonyl-ACP => pimeloyl-ACP (M00572)
F-type ATPase, prokaryotes and chloroplasts (M00157)
Leucine biosynthesis, 2-oxoisovalerate => 2-oxoisocaproate (M00432)
Fatty acid biosynthesis, initiation (M00082)
Fatty acid biosynthesis, elongation (M00083)
Dissimilatory sulfate reduction, sulfate => H2S (M00596)
Pyruvate oxidation, pyruvate => acetyl-CoA (M00307)
Phosphatidylethanolamine (PE) biosynthesis, PA => PS => PE (M00093)
Nitrogen fixation, nitrogen => ammonia (M00175)
Arginine biosynthesis, ornithine => arginine (M00844)
dTDP-L-Rha biosynthesis, Glc-1P => dTDP-L-Rha (M00793)
Glycogen biosynthesis, glucose-1P => glycogen/starch (M00854)
Lipoic acid biosynthesis, plants and bacteria, octanoyl-ACP => dihydrolipoyl-E2/H (M00881)
Molybdenum cofactor biosynthesis, GTP => molybdenum cofactor (M00880)
UDP-GlcNAc biosynthesis, prokaryotes, Fru-6P => UDP-GlcNAc (M00909)
Ubiquinone biosynthesis, O2-independent, prokaryotes, chorismate (+ polyprenyl-PP) => ubiquinol (M00989)
UDP-MurNAc biosynthesis, Fru-6P => UDP-MurNAc (M00995)
PreQ1 biosynthesis, GTP => 7-Aminomethyl-7-deazaguanine (M00988)
UDP-GlcA/GalA biosynthesis, UDP-Glc => UDP-GlcA => UDP-GalA (M00999)
UDP-MurNAc biosynthesis, anhMurNAc => UDP-MurNAc (M00996)
Sulfide oxidation, sulfide => sulfur (M00985)
GDP-Man biosynthesis, Fru-6P => GDP-Man (M01000)

[Related pathways]
Glycolysis / Gluconeogenesis; Citrate cycle (TCA cycle); Pentose phosphate pathway; Pentose and glucuronate interconversions; Fructose and mannose metabolism; Galactose metabolism; Ascorbate and aldarate metabolism; Fatty acid biosynthesis; Ubiquinone and other terpenoid-quinone biosynthesis; Oxidative phosphorylation; Arginine biosynthesis; Purine metabolism; Pyrimidine metabolism; Alanine, aspartate and glutamate metabolism; Glycine, serine and threonine metabolism; Monobactam biosynthesis; Cysteine and methionine metabolism; Valine, leucine and isoleucine degradation; Valine, leucine and isoleucine biosynthesis; Lysine biosynthesis; Lysine degradation; Arginine and proline metabolism; Carbapenem biosynthesis; Histidine metabolism; Tyrosine metabolism; Phenylalanine metabolism; Phenylalanine, tyrosine and tryptophan biosynthesis; Novobiocin biosynthesis; beta-Alanine metabolism; Selenocompound metabolism; D-Amino acid metabolism; Glutathione metabolism; Starch and sucrose metabolism; Amino sugar and nucleotide sugar metabolism; Streptomycin biosynthesis; Polyketide sugar unit biosynthesis; Acarbose and validamycin biosynthesis; Lipopolysaccharide biosynthesis; O-Antigen nucleotide sugar biosynthesis; Exopolysaccharide biosynthesis; Peptidoglycan biosynthesis; Teichoic acid biosynthesis; Glycerolipid metabolism; Inositol phosphate metabolism; Glycerophospholipid metabolism; Pyruvate metabolism; Aminobenzoate degradation; Glyoxylate and dicarboxylate metabolism; Nitrotoluene degradation; Propanoate metabolism; Butanoate metabolism; C5-Branched dibasic acid metabolism; One carbon pool by folate; Methane metabolism; Thiamine metabolism; Riboflavin metabolism; Vitamin B6 metabolism; Nicotinate and nicotinamide metabolism; Pantothenate and CoA biosynthesis; Biotin metabolism; Lipoic acid metabolism; Folate biosynthesis; Porphyrin metabolism; Terpenoid backbone biosynthesis; Carotenoid biosynthesis; Nitrogen metabolism; Sulfur metabolism; Biosynthesis of various plant secondary metabolites
